One subsystem of AGORA2 Ruminococcus sp 5 1 39BFAA, a genome-scale metabolic model of Ruminococcus sp 5 1 39BFAA, version 2.01: 31 reactions and 36 genes.

reaction | equation | compartment | EC | gene rule | PMID
6-phospho-beta-glucosidase | H2O + Salicin 6-phosphate → 2-(Hydroxymethyl)phenol + D-Glucose 6-phosphate | cytosol | 3.2.1.86 | 457412.4.peg.1742 | -
alpha-D-Glucose 6-phosphate ketol-isomerase | D-Glucose 6-phosphate ⇌ beta-D-glucose 6-phosphate | cytosol | 5.3.1.9 | 457412.4.peg.1608 | -
beta-D-Glucose 6-phosphate ketol-isomerase | beta-D-glucose 6-phosphate ⇌ D-Fructose 6-phosphate | cytosol | 5.3.1.9 | 457412.4.peg.1608 | -
Phosphofructokinase | ATP + D-Fructose 6-phosphate → ADP + D-Fructose 1,6-bisphosphate + H+ | cytosol | 2.7.1.11 | 457412.4.2589_22.peg or 457412.4.3131_22.peg | -
Fructose-Bisphosphate Aldolase | D-Fructose 1,6-bisphosphate ⇌ Dihydroxyacetone phosphate + Glyceraldehyde 3-phosphate | cytosol | 4.1.2.13 | 457412.4.3233_5.peg | -
Triose-Phosphate Isomerase | Dihydroxyacetone phosphate ⇌ Glyceraldehyde 3-phosphate | cytosol | 5.3.1.1 | 457412.4.641_45.peg | -
Glyceraldehyde-3-Phosphate Dehydrogenase | Glyceraldehyde 3-phosphate + NAD+ + phosphate ⇌ 3-Phospho-D-glyceroyl phosphate + H+ + NADH | cytosol | 1.2.1.12, 1.2.1.59 | 457412.4.643_11.peg | -
Phosphoglycerate Kinase | 3-Phospho-D-glycerate + ATP ⇌ 3-Phospho-D-glyceroyl phosphate + ADP | cytosol | 2.7.2.3 | 457412.4.642_30.peg | -
Fructose-Bisphosphatase | D-Fructose 1,6-bisphosphate + H2O → D-Fructose 6-phosphate + phosphate | cytosol | 3.1.3.11 | 457412.4.1702_9.peg | -
Pyrophosphate--fructose 6-phosphate 1-phosphotransferase, beta subunit (EC 2.7.1.90) | D-Fructose 6-phosphate + Diphosphate → D-Fructose 1,6-bisphosphate + H+ + phosphate | cytosol | 2.7.1.90 | 457412.4.196_26.peg or 457412.4.3186_26.peg | -
Glucose-6-Phosphate Isomerase | D-Glucose 6-phosphate ⇌ D-Fructose 6-phosphate | cytosol | 5.3.1.9 | 457412.4.1608_27.peg | -
Salicin 6 phosphate glucohydrolase | H2O + Salicin 6-phosphate → 2-(Hydroxymethyl)phenol + beta-D-glucose 6-phosphate | cytosol | 3.2.1.86 | 457412.4.peg.1742 | -
Arbutin 6-phosphate glucohydrolase | Arbutin 6-phosphate + H2O → D-Glucose 6-phosphate + Hydroquinone | cytosol | 3.2.1.86 | 457412.4.peg.1742 | -
Arbutin 6-phosphate glucohydrolase | Arbutin 6-phosphate + H2O → beta-D-glucose 6-phosphate + Hydroquinone | cytosol | 3.2.1.86 | 457412.4.peg.1742 | -
alcohol dehydrogenase (ethanol) | Ethanol + NAD+ ⇌ Acetaldehyde + H+ + NADH | cytosol | 1.1.1.1, 1.1.1.71 | 457412.4.peg.127 or 457412.4.peg.1852 or 457412.4.peg.2164 or 457412.4.peg.2231 or 457412.4.peg.2514 | -
Aldehyde Dehydrogenase (Acetaldehyde, NAD) | Acetaldehyde + H2O + NAD+ → Acetate + 2 H+ + NADH | cytosol | 1.2.1.3, 1.2.1.5 | 457412.4.peg.128 | -
6-phospho-beta-glucosidase | 6-Phospho-beta-D-glucosyl-(1,4)-D-glucose + H2O → D-Glucose 6-phosphate + D-glucose | cytosol | 3.2.1.86 | 457412.4.peg.1742 | -
aldose 1-epimerase (glucose), reversible | beta D-glucose ⇌ D-glucose | cytosol | 5.1.3.3 | 457412.4.peg.53 | -
Hexokinase (D-Glucose:ATP) | ATP + D-glucose → ADP + D-Glucose 6-phosphate + H+ | cytosol | 2.7.1.1, 2.7.1.2 | 457412.4.peg.1919 | -
Enolase | D-Glycerate 2-phosphate ⇌ H2O + Phosphoenolpyruvate | cytosol | 4.2.1.11 | 457412.4.2958_3.peg or 457412.4.3391_3.peg or 457412.4.777_3.peg | -
Pyruvate Kinase | ADP + H+ + Phosphoenolpyruvate → ATP + Pyruvate | cytosol | 2.7.1.40 | 457412.4.2533_36.peg | -
L-Lactate Dehydrogenase | L-lactate + NAD+ ⇌ H+ + NADH + Pyruvate | cytosol | 1.1.1.27 | 457412.4.peg.231 | -
Pyruvate,phosphate dikinase. | ATP + phosphate + Pyruvate → AMP + H+ + Phosphoenolpyruvate + Diphosphate | cytosol | 2.7.9.1 | 457412.4.peg.195 | -
fructose-1-phosphate kinase | ATP + D-Fructose 1-phosphate → ADP + D-Fructose 1,6-bisphosphate + H+ | cytosol | 2.7.1.56 | 457412.4.peg.301 | -
glucose-1-phosphate adenylyltransferase | ATP + D-Glucose 1-phosphate + H+ → ADP alpha-D-glucoside(2-) + Diphosphate | cytosol | 2.7.7.27 | 457412.4.peg.1403 and 457412.4.peg.1404 and 457412.4.peg.2596 and 457412.4.peg.2597 | -
ATPD-glucose 6-phosphotransferase | ATP + beta D-glucose → ADP + beta-D-glucose 6-phosphate + H+ | cytosol | 2.7.1.1 | 457412.4.peg.1919 | -
pyruvate dehydrogenase (dihydrolipoamide) reversible | S-Acetyldihydrolipoamide + CoA ⇌ Acetyl-CoA + dihydrolipoamide | cytosol | 2.3.1.12 | - | -
pyruvate dehydrogenase (dihydrolipoamide dehydrogenase) | dihydrolipoamide + NAD+ → H+ + lipoamide + NADH | cytosol | 1.8.1.4 | - | -
Phosphofructokinase | ATP + D-Tagatose 6-phosphate → ADP + H+ + D-Tagatose 1,6-biphosphate | cytosol | 2.7.1.11 | 457412.4.peg.196 or 457412.4.peg.2589 or 457412.4.peg.301 or 457412.4.peg.3131 or 457412.4.peg.3186 | -
Phosphoglycerate Mutase | D-Glycerate 2-phosphate ⇌ 3-Phospho-D-glycerate | cytosol | 5.4.2.1, 5.4.2.11, 5.4.2.12 | 457412.4.79_33.peg | -
D-Glyceraldehyde:NAD+ Oxidoreductase Ec:1.2.1.3 | D-Glyceraldehyde + H2O + NAD+ ⇌ D-glycerate + 2 H+ + NADH | cytosol | 1.2.1.3 | 457412.4.peg.128 | -

Subsystem: Glycolysis/gluconeogenesis